One subsystem of AGORA2 Streptococcus pneumoniae GA41688, a genome-scale metabolic model of Streptococcus pneumoniae GA41688, version 2.01: 10 reactions and 13 genes.

1. 6-phospho-beta-galactosidase, EC 3.2.1.85
   Water + Lactose 6-phosphate ⇌ 6-Phospho-D-galactose + D-glucose  (cytosol)

2. 6-phospho-beta-galactosidase, EC 3.2.1.85
   Water + Lactose 6-phosphate ⇌ 6-Phospho-D-galactose + beta D-glucose  (cytosol)
   Genes: SPAR74_RS09060

3. galactose-6-phosphate isomerase, EC 5.3.1.26
   6-Phospho-D-galactose ⇌ D-Tagatose 6-phosphate  (cytosol)
   Genes: SPAR74_RS09095 or SPAR74_RS09090

4. b-galactosidase, EC 3.2.1.23
   Water + Lactose → D-Galactose + D-glucose  (cytosol)
   Genes: SPAR74_RS06340 or SPAR74_RS06335 or SPAR74_RS03700

5. Galactokinase, EC 2.7.1.6
   ATP + D-Galactose → ADP + D-galactopyranose 1-phosphate + proton  (cytosol)
   Genes: SPAR74_RS12055

6. Galactose-1-Phosphate Uridylyltransferase, EC 2.7.7.10, 2.7.7.64
   D-galactopyranose 1-phosphate + proton + UTP ⇌ Diphosphate + UDP-D-galactose(2-)  (cytosol)
   Genes: SPAR74_RS12050

7. UDPglucose 4-Epimerase, EC 5.1.3.2
   UDPglucose ⇌ UDP-D-galactose(2-)  (cytosol)
   Genes: SPAR74_RS10890 or SPAR74_RS15260 or SPAR74_RS12120

8. UDPglucose-Hexose-1-Phosphate Uridylyltransferase, EC 2.7.7.12
   D-galactopyranose 1-phosphate + UDPglucose ⇌ D-Glucose 1-phosphate + UDP-D-galactose(2-)  (cytosol)

9. UTP-Glucose-1-Phosphate Uridylyltransferase, EC 2.7.7.9
   D-Glucose 1-phosphate + proton + UTP ⇌ Diphosphate + UDPglucose  (cytosol)
   Genes: SPAR74_RS13445

10. Tagatose-bisphosphate aldolase, EC 4.1.2.40
   D-Tagatose 1,6-biphosphate ⇌ Dihydroxyacetone phosphate + Glyceraldehyde 3-phosphate  (cytosol)
   Genes: SPAR74_RS09080

Genes: SPAR74_RS09060, SPAR74_RS09095, SPAR74_RS09090, SPAR74_RS12055, SPAR74_RS12050, SPAR74_RS13445, SPAR74_RS06340, SPAR74_RS06335, SPAR74_RS03700, SPAR74_RS09080, SPAR74_RS10890, SPAR74_RS15260, SPAR74_RS12120

Subsystem: Galactose metabolism